Amino Acid Metabolism in an organism or community that the file does not name
Subsystem of 2774_or_mb1_mdr_rdr_dp_mb2_lib_bz_fix (JorgeAEP/JorgeEspejel_MasterThesis), a genome-scale metabolic model of an organism or community that the file does not name. It holds 28 reactions and 6 genes.
The model file names no subsystems; reactions are grouped by the subsystem or pathway that their identifiers have in BiGG, VMH, KEGG or MetaCyc, so a group may be only a fragment of its pathway.

1. Aminopeptidase (AMPEP1)
   Gly asn L + H2O <=> L-Asparagine + Glycine  (cytosol)
   Genes: LFDGHD_02887

2. Aminopeptidase (AMPEP10)
   Gly asp L + H2O <=> L-Aspartate + Glycine  (cytosol)
   Genes: LFDGHD_02887

3. Aminopeptidase (AMPEP13)
   Ala L asp L + H2O <=> L-Alanine + L-Aspartate  (cytosol)
   Genes: LFDGHD_02887

4. L-alanine dehydrogenase (ALAD_L), EC 1.4.1.1
   L-Alanine + H2O + Nicotinamide adenine dinucleotide => H+ + Nicotinamide adenine dinucleotide - reduced + Ammonium + Pyruvate  (cytosol)
   Genes: LFDGHD_01538

5. Aminopeptidase (AMPEP12)
   Ala-Gln + H2O <=> L-Alanine + L-Glutamine  (cytosol)
   Genes: LFDGHD_02887

6. Aminopeptidase (AMPEP14)
   H+ + H2O + Met L ala L C8H16N2O3S <=> L-Alanine + L-Methionine  (cytosol)
   Genes: LFDGHD_02887

7. Aminopeptidase (AMPEP2)
   Ala-L-Thr-L + H2O <=> L-Alanine + L-Threonine  (cytosol)
   Genes: LFDGHD_02887

8. Aminopeptidase (AMPEP4)
   L-alanylglycine + H2O <=> L-Alanine + Glycine  (cytosol)
   Genes: LFDGHD_02887

9. Aminopeptidase (AMPEP5)
   Ala L glu L + H2O <=> L-Alanine + L-Glutamate  (cytosol)
   Genes: LFDGHD_02887

10. Aminopeptidase (AMPEP6)
   Ala-Leu + H2O <=> L-Alanine + L-Leucine  (cytosol)
   Genes: LFDGHD_02887

11. Aminopeptidase (AMPEP7)
   Ala-His + H2O <=> L-Alanine + L-Histidine  (cytosol)
   Genes: LFDGHD_02887

12. Gly-Leu aminopeptidase (GLYLEUAP)
   H2O + Gly-Leu <=> Glycine + L-Leucine  (cytosol)
   Genes: LFDGHD_02887

13. Aminopeptidase (AMPEP3)
   Gly-Gln + H2O <=> L-Glutamine + Glycine  (cytosol)
   Genes: LFDGHD_02887

14. Aminopeptidase (AMPEP8)
   Gly glu L + H2O <=> L-Glutamate + Glycine  (cytosol)
   Genes: LFDGHD_02887

15. Aminopeptidase (AMPEP9)
   Gly-Met + H2O <=> Glycine + L-Methionine  (cytosol)
   Genes: LFDGHD_02887

16. Gly-Cys aminopeptidase (GLYCYSAP)
   H2O + Gly-Cys <=> L-Cysteine + Glycine  (cytosol)
   Genes: LFDGHD_02887

17. Gly-Phe aminopeptidase (GLYPHEAP)
   H2O + Gly-Phe <=> Glycine + L-Phenylalanine  (cytosol)
   Genes: LFDGHD_02887

18. Gly-Try aminopeptidase (GLYTYRAP)
   H2O + Gly-Tyr <=> Glycine + L-Tyrosine  (cytosol)
   Genes: LFDGHD_02887

19. Argininosuccinate synthase, reversible (ARGSS2)
   L-Aspartate + ATP + L-Citrulline => AMP + N(omega)-(L-Arginino)succinate + Diphosphate + H+  (cytosol)
   Genes: LFDGHD_01407

20. Aminopeptidase (AMPEP11)
   H2O + Gly pro L C7H12N2O3 => Glycine + H+ + L-Proline  (cytosol)
   Genes: LFDGHD_02887

21. Aminopeptidase (AMPEP16)
   H2O + Lysine-glutamine-glycine tripeptide => L-Glutamate + Glycine + L-Lysine  (cytosol)
   Genes: LFDGHD_02887

22. Aminopeptidase (AMPEP17)
   Glycine-glycine-glutamine tripeptide + H2O => L-Glutamine + 2 Glycine  (cytosol)
   Genes: LFDGHD_02887

23. Aminopeptidase (AMPEP18)
   H2O + Serine-glutamine-glycine tripeptide => L-Glutamate + Glycine + L-Serine  (cytosol)
   Genes: LFDGHD_02887

24. Cystathionine gamma-lyase (CYSGL)
   O-Acetyl-L-serine + L-Homocysteine => Acetate + L-Cystathionine + H+  (cytosol)
   Genes: LFDGHD_01775

25. Phosphoribosyl-ATP pyrophosphatase (PRATPP_1)
   H2O + 1-(5-Phosphoribosyl)-ATP => Diphosphate + 1-(5-Phosphoribosyl)-AMP + H+  (cytosol)
   Genes: LFDGHD_04900

26. 2 oxobutanoyl coa phosphotransacetylation (PTAILE)
   2-Methylbutanoyl-CoA + Phosphate => 2-methylbutanoyl-phosphate + Coenzyme A  (cytosol)

27. 2 methylbutanoyl p acyl kinase (ACKILE)
   ADP + 2-methylbutanoyl-phosphate => 2 methyl butanoic acid + ATP  (cytosol)
   Genes: LFDGHD_00731

28. 2 methylbutanoic acid transport H symport (2MBAt6)
   2 methyl butanoic acid [cytosol] + H+ [cytosol] <=> 2 methyl butanoic acid [extracellular space] + H+ [extracellular space]

Genes: LFDGHD_00731, LFDGHD_01538, LFDGHD_02887, LFDGHD_01407, LFDGHD_01775, LFDGHD_04900